Methane metabolism - Synechococcus sp. CBW1107
KEGG pathway sycb00680
Organism: Synechococcus sp. CBW1107 (Prokaryotes > Bacteria > Cyanobacteriota > Synechococcus)
Derived from the reference map by orthology, which does not show that the pathway is active here.
Only part of this genome's gene assignments is listed here.
Class: Metabolism > Energy metabolism

Methane is metabolized principally by methanotrophs and methanogens in the global carbon cycle. Methanotrophs consume methane as the only source of carbon, while methanogens produce methane as a metabolic byproduct. Methylotrophs, which are microorganisms that can obtain energy for growth by oxidizing one-carbon compounds, such as methanol and methane, are situated between methanotrophs and methanogens. Methanogens can obtain energy for growth by converting a limited number of substrates to methane under anaerobic conditions. Three types of methanogenic pathways are known: CO2 to methane, methanol to methane, and acetate to methane. Methanogens use 2-mercaptoethanesulfonate (CoM; coenzyme M) as the terminal methyl carrier in methanogenesis and have four enzymes for CoM biosynthesis. Coenzyme B-Coenzyme M heterodisulfide reductase (Hdr), requiring for the final reaction steps of methanogenic pathway, is divided into two types: cytoplasmic HdrABC in most methanogens and membrane-bound HdrED in Methanosarcina species. In methanotrophs and methyltrophs methane is oxidized to form formaldehyde, which is at the diverging point for further oxidation to CO2 for energy source and assimilation for biosynthesis. There are three pathways that convert formaldehyde to C2 or C3 compounds: serine pathway, ribulose monophosphate pathway, and xylulose monophosphate pathway. The first two pathways are found in prokaryotes and the third is found in yeast. As a special case of methylotrophs, various amines can be used as carbon sources in trimethylamine metabolism.

## Reactions
- Acetate <=> Acetyl-CoA. ATP + Acetate + CoA <=> AMP + Diphosphate + Acetyl-CoA (R00235, EC 6.2.1.1). Catalysed by acetyl-CoA synthetase: acs (I1E95_02435).
